One subsystem of EMBL GEMs Cellulosimicrobium cellulans PSBB019, a genome-scale metabolic model of Cellulosimicrobium cellulans PSBB019: 4 reactions and 7 genes.
The model file names no subsystems; reactions are grouped by the subsystem or pathway that their identifiers have in BiGG, VMH, KEGG or MetaCyc, so a group may be only a fragment of its pathway.

- Formaldehyde + H2O + NAD+ → Formate + 2 H+ + NADH in the cytosol. Aldehyde dehydrogenase  formaldehyde  NAD (EC 1.2.1.46), encoded by WP_087470371.1 or WP_087471566.1.
- Mycothiol (reduced) + Bimane → 2 H+ + Bimane conjugated mycothiol (mtb) in the cytosol. BMNMSHS, no gene assigned.
- ATP + L-Cysteine + 1D-myo-inositol 2-deoxy-D-glucopyranoside → AMP + 2 H+ + Diphosphate + Cys-1D-myo-inositol 2-deoxy-D-glucopyranoside in the cytosol. Cys-1D-myo-inositol 2-deoxy-D-glucopyranoside synthase, encoded by WP_087472198.1.
- 2 H+ [cytosol] + Menaquinol 8 [cytosol] + 0.5 O2 [cytosol] → H2O [cytosol] + Menaquinone 8 [cytosol] + 2 H+ [extracellular space]. CYTBD2, encoded by WP_087469353.1 and WP_087469354.1 and WP_087469355.1 and WP_087469356.1.

Genes: WP_087470371.1, WP_087471566.1, WP_087472198.1, WP_087469353.1, WP_087469354.1, WP_087469355.1, WP_087469356.1

Subsystem: Redox Metabolism